One subsystem of Microcystis_aeruginosa_PCC_9432_net_KBase_model (jackmeersman/ComputationalBiologyResearch), a genome-scale metabolic model of Microcystis aeruginosa PCC 9432: 6 reactions and 1 gene.
The model file names no subsystems; reactions are grouped by the subsystem or pathway that their identifiers have in BiGG, VMH, KEGG or MetaCyc, so a group may be only a fragment of its pathway.

1. hydroxycinnamoyl CoA anthocyanidin 3 5 diglucoside 5 O glucoside 6 O hydroxycinnamoyltransferase, EC 2.3.1.153
   4-Coumaroyl-CoA + Pelargonin <-> CoA + Pelargonidin 3-O-beta-D-glucoside 5-O-(6-coumaroyl-beta-D-glucoside)  (cytosol_0)
   Genes: kb|g.24951.CDS.3631

2. hydroxycinnamoyl CoA anthocyanidin 3 5 diglucoside 5 O glucoside 6 O hydroxycinnamoyltransferase, EC 2.3.1.153
   Caffeoyl-CoA + Cyanin <-> CoA + Cyanidin 3-glucoside 5-caffeoylglucoside  (cytosol_0)
   Genes: kb|g.24951.CDS.3631

3. hydroxycinnamoyl CoA anthocyanidin 3 5 diglucoside 5 O glucoside 6 O hydroxycinnamoyltransferase, EC 2.3.1.153
   Caffeoyl-CoA + Delphin <-> CoA + Delphinidin 3-glucoside 5-caffoyl-glucoside  (cytosol_0)
   Genes: kb|g.24951.CDS.3631

4. hydroxycinnamoyl CoA anthocyanidin 3 5 diglucoside 5 O glucoside 6 O hydroxycinnamoyltransferase, EC 2.3.1.153
   4-Coumaroyl-CoA + Delphin <-> CoA + Delphinidin 3-O-beta-D-glucoside 5-O-(6-coumaroyl-beta-D-glucoside)  (cytosol_0)
   Genes: kb|g.24951.CDS.3631

5. hydroxycinnamoyl CoA anthocyanidin 3 5 diglucoside 5 O glucoside 6 O hydroxycinnamoyltransferase, EC 2.3.1.153
   Caffeoyl-CoA + Pelargonin <-> CoA + Pelargonidin 3-glucoside 5-caffeoylglucoside  (cytosol_0)
   Genes: kb|g.24951.CDS.3631

6. hydroxycinnamoyl CoA anthocyanidin 3 5 diglucoside 5 O glucoside 6 O hydroxycinnamoyltransferase, EC 2.3.1.153
   4-Coumaroyl-CoA + Cyanin <-> CoA + Cyanidin 3-O-beta-D-glucoside 5-O-(6-coumaroyl-beta-D-glucoside)  (cytosol_0)
   Genes: kb|g.24951.CDS.3631

Subsystem: Anthocyanin biosynthesis